Pathway: Microbial metabolism in diverse environments - Salisediminibacterium beveridgei (part 1 of 2)
KEGG pathway bbev01120
Organism: Salisediminibacterium beveridgei (Prokaryotes > Bacteria > Bacilli > Salisediminibacterium)
Projected from a reference pathway through KEGG orthologs, so not all of it need apply to this organism.
Class: Pathway map

Ectoine biosynthesis, aspartate => ectoine (module M00033, complete in this genome):
(1) L-Aspartate <=> 4-Phospho-L-aspartate. ATP + L-Aspartate <=> ADP + 4-Phospho-L-aspartate (R00480, EC 2.7.2.4). Catalysed by aspartate kinase: BBEV_0072, lysC (BBEV_0941), dapG (BBEV_1773).
(2) 4-Phospho-L-aspartate <=> L-Aspartate 4-semialdehyde. L-Aspartate 4-semialdehyde + Orthophosphate + NADP+ <=> 4-Phospho-L-aspartate + NADPH + H+ (R02291, EC 1.2.1.11). Catalysed by aspartate-semialdehyde dehydrogenase: asd (BBEV_1774).
(3) L-Aspartate 4-semialdehyde <=> L-2,4-Diaminobutanoate. L-Glutamate + L-Aspartate 4-semialdehyde <=> 2-Oxoglutarate + L-2,4-Diaminobutanoate (R06977, EC 2.6.1.76). Catalysed by diaminobutyrate-2-oxoglutarate transaminase: ectB (BBEV_1634).
(4) L-2,4-Diaminobutanoate <=> N(gamma)-Acetyldiaminobutyrate. L-2,4-Diaminobutanoate + Acetyl-CoA <=> N(gamma)-Acetyldiaminobutyrate + CoA (R06978, EC 2.3.1.178). Catalysed by L-2,4-diaminobutyric acid acetyltransferase: ectA (BBEV_1635).
(5) N(gamma)-Acetyldiaminobutyrate <=> Ectoine. N(gamma)-Acetyldiaminobutyrate <=> H2O + Ectoine (R06979, EC 4.2.1.108). Catalysed by L-ectoine synthase: ectC (BBEV_1633).

Pentose phosphate pathway, non-oxidative phase, fructose-6P => ribose-5P (module M00007, complete in this genome):
(1) D-Fructose 6-phosphate + D-Glyceraldehyde 3-phosphate <=> D-Erythrose 4-phosphate + D-Xylulose 5-phosphate (R01067, EC 2.2.1.1). Catalysed by transketolase: tkt-1 (BBEV_1736), tkt-2 (BBEV_2200).
(2) D-Erythrose 4-phosphate + D-Fructose 6-phosphate <=> Sedoheptulose 7-phosphate + D-Glyceraldehyde 3-phosphate. Sedoheptulose 7-phosphate + D-Glyceraldehyde 3-phosphate <=> D-Erythrose 4-phosphate + D-Fructose 6-phosphate (R08575, EC 2.2.1.2). Catalysed by transaldolase: tal-1 (BBEV_0161), tal-2 (BBEV_2201).
(3) Sedoheptulose 7-phosphate + D-Glyceraldehyde 3-phosphate <=> D-Ribose 5-phosphate + D-Xylulose 5-phosphate (R01641, EC 2.2.1.1). Catalysed by transketolase: tkt-1, tkt-2.
(4) D-Xylulose 5-phosphate <=> D-Ribulose 5-phosphate. D-Ribulose 5-phosphate <=> D-Xylulose 5-phosphate (R01529, EC 5.1.3.1). Catalysed by ribulose-phosphate 3-epimerase: rpe (BBEV_1873), BBEV_2195.
(5) D-Ribulose 5-phosphate <=> D-Ribose 5-phosphate. D-Ribose 5-phosphate <=> D-Ribulose 5-phosphate (R01056, EC 5.3.1.6). Catalysed by ribose 5-phosphate isomerase A: rpiA1 (BBEV_0324); ribose 5-phosphate isomerase B: BBEV_0174.

Dissimilatory nitrate reduction, nitrate => ammonia (module M00530, complete in this genome):
(1) Nitrate <=> Nitrite. Nitrite + Acceptor + H2O <=> Nitrate + Reduced acceptor (R00798, EC 1.7.99.-). Catalysed by nitrate reductase / nitrite oxidoreductase, alpha subunit: narG (BBEV_0804); nitrate reductase / nitrite oxidoreductase, beta subunit: narH (BBEV_0805); nitrate reductase gamma subunit: narI (BBEV_0807). Alternatively: Nitrate + Hydroquinone <=> Nitrite + Quinone + H2O (R09497, EC 1.7.5.1). Catalysed by nitrate reductase / nitrite oxidoreductase, alpha subunit: narG; nitrate reductase / nitrite oxidoreductase, beta subunit: narH; nitrate reductase gamma subunit: narI.
(2) Nitrite <=> Ammonia. Ammonia + 2 H2O + 6 Ferricytochrome c <=> Nitrite + 6 Ferrocytochrome c + 6 H+ (R05712, EC 1.7.2.2). Catalysed by nitrite reductase (cytochrome c-552): nrfA (BBEV_0815); cytochrome c nitrite reductase small subunit: nrfH (BBEV_0814).

Pentose phosphate pathway, archaea, fructose-6P => ribose-5P (module M00580, complete in this genome):
(1) D-Fructose 6-phosphate <=> D-arabino-Hex-3-ulose 6-phosphate. D-arabino-Hex-3-ulose 6-phosphate <=> D-Fructose 6-phosphate (R05339, EC 5.3.1.27). Catalysed by 6-phospho-3-hexuloisomerase: rmpB (BBEV_0242), hxlB (BBEV_2196).
(2) D-arabino-Hex-3-ulose 6-phosphate <=> D-Ribulose 5-phosphate. D-Ribulose 5-phosphate + Formaldehyde <=> D-arabino-Hex-3-ulose 6-phosphate (R05338, EC 4.1.2.43). Catalysed by 3-hexulose-6-phosphate synthase: hxlA (BBEV_0241).
(3) D-Ribulose 5-phosphate <=> D-Ribose 5-phosphate. Reaction R01056 (rpiA1, BBEV_0174), as in step 5 of module M00007.

Phosphate acetyltransferase-acetate kinase pathway, acetyl-CoA => acetate (module M00579, complete in this genome):
(1) Acetyl-CoA <=> Acetyl phosphate. Acetyl-CoA + Orthophosphate <=> CoA + Acetyl phosphate (R00230, EC 2.3.1.8). Catalysed by phosphate acetyltransferase: pta (BBEV_0113).
(2) Acetyl phosphate <=> Acetate. ATP + Acetate <=> ADP + Acetyl phosphate (R00315, EC 2.7.2.1). Catalysed by acetate kinase: ackA (BBEV_0869).

CAM (Crassulacean acid metabolism), dark (module M00168, complete in this genome):
(1) Phosphoenolpyruvate + CO2 <=> Oxaloacetate. Orthophosphate + Oxaloacetate <=> H2O + Phosphoenolpyruvate + CO2 (R00345, EC 4.1.1.31). Catalysed by phosphoenolpyruvate carboxylase: ppc (BBEV_0492).
(2) Oxaloacetate <=> (S)-Malate. (S)-Malate + NAD+ <=> Oxaloacetate + NADH + H+ (R00342, EC 1.1.1.37). Catalysed by malate dehydrogenase: mdh (BBEV_0892).

Reductive citrate cycle (Arnon-Buchanan cycle) (module M00173, partly present):
(1) Acetyl-CoA <=> Pyruvate. 2 Reduced ferredoxin + Acetyl-CoA + CO2 + 2 H+ <=> 2 Oxidized ferredoxin + Pyruvate + CoA (R01196, EC 1.2.7.1, 1.2.7.11). Catalysed by pyruvate ferredoxin oxidoreductase alpha subunit: porA (BBEV_1685); pyruvate ferredoxin oxidoreductase gamma subunit: porC (BBEV_1684); 2-oxoglutarate/2-oxoacid ferredoxin oxidoreductase subunit alpha: BBEV_1414, korA-1 (BBEV_1755), korA-2 (BBEV_2425); 2-oxoglutarate/2-oxoacid ferredoxin oxidoreductase subunit beta: BBEV_1415, korB-1 (BBEV_1754), korB-2 (BBEV_2424).
(2) Pyruvate <=> Phosphoenolpyruvate. ATP + Pyruvate + Orthophosphate <=> AMP + Phosphoenolpyruvate + Diphosphate (R00206, EC 2.7.9.1). Catalysed by pyruvate, orthophosphate dikinase: ppdK (BBEV_0441).
(3) Phosphoenolpyruvate <=> Oxaloacetate. Reaction R00345 (ppc), as in step 1 of module M00168.
(4) Oxaloacetate <=> (S)-Malate. Reaction R00342 (mdh), as in step 2 of module M00168.
(5) (S)-Malate <=> Fumarate. (S)-Malate <=> Fumarate + H2O (R01082, EC 4.2.1.2). Catalysed by fumarate hydratase subunit alpha: ttdA (BBEV_2206); fumarate hydratase subunit beta: fumA (BBEV_2205); fumarate hydratase, class II: fumC (BBEV_1520).
(6) Fumarate <=> Succinate. Quinone + Succinate <=> Hydroquinone + Fumarate (R02164, EC 1.3.5.1). Catalysed by succinate dehydrogenase flavoprotein subunit: sdhA-1 (BBEV_0945), sdhA-2 (BBEV_2721); succinate dehydrogenase iron-sulfur subunit: sdhB-1 (BBEV_0946), frdB (BBEV_2203), sdhB-2 (BBEV_2720); succinate dehydrogenase cytochrome b subunit: sdhC-1 (BBEV_0944), hdrB2 (BBEV_2202), sdhC-2 (BBEV_2722).
(7) Succinate <=> Succinyl-CoA. ATP + Succinate + CoA <=> ADP + Orthophosphate + Succinyl-CoA (R00405, EC 6.2.1.5). Catalysed by succinyl-CoA synthetase alpha subunit: sucD (BBEV_1839); succinyl-CoA synthetase beta subunit: sucC (BBEV_1840).
(8) Succinyl-CoA <=> 2-Oxoglutarate. 2 Reduced ferredoxin + Succinyl-CoA + CO2 + 2 H+ <=> 2 Oxidized ferredoxin + 2-Oxoglutarate + CoA (R01197, EC 1.2.7.11, 1.2.7.3). Catalysed by 2-oxoglutarate/2-oxoacid ferredoxin oxidoreductase subunit alpha: BBEV_1414, korA-1, korA-2; 2-oxoglutarate/2-oxoacid ferredoxin oxidoreductase subunit beta: BBEV_1415, korB-1, korB-2; 2-oxoglutarate ferredoxin oxidoreductase subunit delta: BBEV_1413; 2-oxoglutarate ferredoxin oxidoreductase subunit gamma: BBEV_1416.
(9) 2-Oxoglutarate <=> Isocitrate. Isocitrate + NADP+ <=> 2-Oxoglutarate + CO2 + NADPH + H+ (R00267, EC 1.1.1.42). Catalysed by isocitrate dehydrogenase: icd (BBEV_0891).
(10) Isocitrate <=> cis-Aconitate. Isocitrate <=> cis-Aconitate + H2O (R01900, EC 4.2.1.3). Catalysed by aconitate hydratase: leuC-1 (BBEV_0445), citB (BBEV_1709).
(11) cis-Aconitate <=> Citrate. Citrate <=> cis-Aconitate + H2O (R01325, EC 4.2.1.3). Catalysed by aconitate hydratase: leuC-1, citB.
(12) Citrate <=> (3S)-Citryl-CoA. Reaction R01322. No gene is listed for this step.
(13) (3S)-Citryl-CoA <=> Oxaloacetate + Acetyl-CoA. Reaction R00354. No gene is listed for this step.

Reductive pentose phosphate cycle (Calvin cycle) (module M00165, partly present):
(1) CO2 + D-Ribulose 1,5-bisphosphate <=> 3-Phospho-D-glycerate. Reaction R00024. No gene is listed for this step.
(2) 3-Phospho-D-glycerate <=> 3-Phospho-D-glyceroyl phosphate. ATP + 3-Phospho-D-glycerate <=> ADP + 3-Phospho-D-glyceroyl phosphate (R01512, EC 2.7.2.3). Catalysed by phosphoglycerate kinase: pgk (BBEV_0588).
(3) 3-Phospho-D-glyceroyl phosphate <=> D-Glyceraldehyde 3-phosphate. D-Glyceraldehyde 3-phosphate + Orthophosphate + NAD+ <=> 3-Phospho-D-glyceroyl phosphate + NADH + H+ (R01061, EC 1.2.1.12, 1.2.1.59). Catalysed by glyceraldehyde 3-phosphate dehydrogenase (phosphorylating): gapA (BBEV_0587); glyceraldehyde-3-phosphate dehydrogenase (NAD(P)+) (phosphorylating): gapB (BBEV_0899). Alternatively: D-Glyceraldehyde 3-phosphate + Orthophosphate + NADP+ <=> 3-Phospho-D-glyceroyl phosphate + NADPH + H+ (R01063, EC 1.2.1.59). Catalysed by glyceraldehyde-3-phosphate dehydrogenase (NAD(P)+) (phosphorylating): gapB.
(4) D-Glyceraldehyde 3-phosphate <=> Glycerone phosphate (R01015, EC 5.3.1.1). Catalysed by triosephosphate isomerase (TIM): tpiA (BBEV_0589).
(5) D-Glyceraldehyde 3-phosphate + Glycerone phosphate <=> D-Fructose 1,6-bisphosphate. Reaction R01068. No gene is listed for this step.
(6) D-Fructose 1,6-bisphosphate <=> D-Fructose 6-phosphate. D-Fructose 1,6-bisphosphate + H2O <=> D-Fructose 6-phosphate + Orthophosphate (R00762, EC 3.1.3.11). Catalysed by fructose-1,6-bisphosphatase II: glpX (BBEV_0634); fructose-1,6-bisphosphatase III: fbp (BBEV_0518).
(7) D-Fructose 6-phosphate + D-Glyceraldehyde 3-phosphate <=> D-Erythrose 4-phosphate + D-Xylulose 5-phosphate. Reaction R01067 (tkt-1, tkt-2), as in step 1 of module M00007.
(8) D-Erythrose 4-phosphate + Glycerone phosphate <=> Sedoheptulose 1,7-bisphosphate. Reaction R01829. No gene is listed for this step.
(9) From the product of step 7: D-Erythrose 4-phosphate + D-Fructose 6-phosphate <=> Sedoheptulose 7-phosphate + D-Glyceraldehyde 3-phosphate. Reaction R08575 (tal-1, tal-2), as in step 2 of module M00007.
(10) From the product of step 8: Sedoheptulose 1,7-bisphosphate <=> Sedoheptulose 7-phosphate. Reaction R01845. No gene is listed for this step.
(11) Sedoheptulose 7-phosphate + D-Glyceraldehyde 3-phosphate <=> D-Ribose 5-phosphate + D-Xylulose 5-phosphate. Reaction R01641 (tkt-1, tkt-2), as in step 3 of module M00007.
(12) D-Ribose 5-phosphate <=> D-Ribulose 5-phosphate. Reaction R01056 (rpiA1, BBEV_0174), as in step 5 of module M00007.
(13) From the product of step 11: D-Xylulose 5-phosphate <=> D-Ribulose 5-phosphate. Reaction R01529 (rpe, BBEV_2195), as in step 4 of module M00007.
(14) D-Ribulose 5-phosphate <=> D-Ribulose 1,5-bisphosphate. Reaction R01523. No gene is listed for this step.

Pentose phosphate pathway (Pentose phosphate cycle) (module M00004, partly present):
(1) beta-D-Glucose 6-phosphate <=> D-Glucono-1,5-lactone 6-phosphate. Reaction R02736 or R10907. No gene is listed for this step.
(2) D-Glucono-1,5-lactone 6-phosphate <=> 6-Phospho-D-gluconate. Reaction R02035. No gene is listed for this step.
(3) 6-Phospho-D-gluconate <=> D-Ribulose 5-phosphate. Reaction R01528 or R10221. No gene is listed for this step.
(4) D-Ribulose 5-phosphate <=> D-Xylulose 5-phosphate. Reaction R01529 (rpe, BBEV_2195), as in step 4 of module M00007.
(5) From the product of step 3: D-Ribulose 5-phosphate <=> D-Ribose 5-phosphate. Reaction R01056 (rpiA1, BBEV_0174), as in step 5 of module M00007.
(6) D-Ribose 5-phosphate + D-Xylulose 5-phosphate <=> Sedoheptulose 7-phosphate + D-Glyceraldehyde 3-phosphate. Reaction R01641 (tkt-1, tkt-2), as in step 3 of module M00007.
(7) Sedoheptulose 7-phosphate + D-Glyceraldehyde 3-phosphate <=> D-Erythrose 4-phosphate + D-Fructose 6-phosphate. Reaction R08575 (tal-1, tal-2), as in step 2 of module M00007.
(8) D-Erythrose 4-phosphate + D-Xylulose 5-phosphate <=> D-Fructose 6-phosphate + D-Glyceraldehyde 3-phosphate. Reaction R01067 (tkt-1, tkt-2), as in step 1 of module M00007.
(9) D-Fructose 6-phosphate <=> alpha-D-Glucose 6-phosphate. alpha-D-Glucose 6-phosphate <=> D-Fructose 6-phosphate (R13199, EC 5.3.1.9). Catalysed by glucose-6-phosphate isomerase: pgi (BBEV_0682).
(10) alpha-D-Glucose 6-phosphate <=> beta-D-Glucose 6-phosphate (R02739, EC 5.3.1.9). Catalysed by glucose-6-phosphate isomerase: pgi.

Semi-phosphorylative Entner-Doudoroff pathway, gluconate => glycerate-3P (module M00308, partly present):
(1) D-Gluconic acid <=> 2-Dehydro-3-deoxy-D-gluconate. Reaction R01538. No gene is listed for this step.
(2) 2-Dehydro-3-deoxy-D-gluconate <=> 2-Dehydro-3-deoxy-6-phospho-D-gluconate. ATP + 2-Dehydro-3-deoxy-D-gluconate <=> ADP + 2-Dehydro-3-deoxy-6-phospho-D-gluconate (R01541, EC 2.7.1.45). Catalysed by 2-dehydro-3-deoxygluconokinase: iolC (BBEV_0240).
(3) 2-Dehydro-3-deoxy-6-phospho-D-gluconate <=> D-Glyceraldehyde 3-phosphate + Pyruvate (R05605, EC 4.1.2.14). Catalysed by 2-dehydro-3-deoxyphosphogluconate aldolase / (4S)-4-hydroxy-2-oxoglutarate aldolase: kdgA (BBEV_0243).
(4) D-Glyceraldehyde 3-phosphate <=> 3-Phospho-D-glyceroyl phosphate. Reaction R01061 (gapA, gapB), as in step 3 of module M00165. Alternatively: Reaction R01063 (gapB), as in step 3 of module M00165.
(5) 3-Phospho-D-glyceroyl phosphate <=> 3-Phospho-D-glycerate. Reaction R01512 (pgk), as in step 2 of module M00165.

Methylcitrate cycle (module M00982, partly present):
(1) Oxaloacetate + Propanoyl-CoA <=> 2-Methylcitrate. 2-Methylcitrate + CoA <=> Propanoyl-CoA + Oxaloacetate + H2O (R00931, EC 2.3.3.5). Catalysed by 2-methylcitrate synthase: citZ (BBEV_0890).
(2) 2-Methylcitrate <=> 2-Methyl-trans-aconitate. Reaction R11263. No gene is listed for this step.
(3) 2-Methyl-trans-aconitate <=> (Z)-But-2-ene-1,2,3-tricarboxylate. Reaction R11264. No gene is listed for this step.
(4) (Z)-But-2-ene-1,2,3-tricarboxylate <=> (2S,3R)-3-Hydroxybutane-1,2,3-tricarboxylate. (2S,3R)-3-Hydroxybutane-1,2,3-tricarboxylate <=> (Z)-But-2-ene-1,2,3-tricarboxylate + H2O (R04425, EC 4.2.1.99). Catalysed by aconitate hydratase A / 2-methylisocitrate dehydratase: citB.
(5) (2S,3R)-3-Hydroxybutane-1,2,3-tricarboxylate <=> Succinate. (2S,3R)-3-Hydroxybutane-1,2,3-tricarboxylate <=> Pyruvate + Succinate (R00409, EC 4.1.3.30). Catalysed by isocitrate/methylisocitrate lyase: aceA (BBEV_1993).
(6) Succinate <=> Fumarate. Reaction R02164 (sdhA-1, sdhA-2, sdhB-1, frdB, sdhB-2, sdhC-1, hdrB2, sdhC-2), as in step 6 of module M00173.
(7) Fumarate <=> (S)-Malate. Reaction R01082 (ttdA, fumA, fumC), as in step 5 of module M00173.
(8) (S)-Malate <=> Oxaloacetate. Reaction R00342 (mdh), as in step 2 of module M00168. Alternatively: (S)-Malate + Quinone <=> Oxaloacetate + Hydroquinone (R00361, EC 1.1.5.4). Catalysed by malate dehydrogenase (quinone): mqo (BBEV_0048).

Further reactions:
  Acetyl-CoA <=> Malonyl-CoA. ATP + Acetyl-CoA + HCO3- <=> ADP + Orthophosphate + Malonyl-CoA (R00742, EC 6.4.1.2). Catalysed by acetyl-CoA carboxylase, biotin carboxylase subunit: accC (BBEV_1302); acetyl-CoA carboxylase carboxyl transferase subunit alpha: accA (BBEV_0885); acetyl-CoA carboxylase carboxyl transferase subunit beta: accD (BBEV_0884); acetyl-CoA carboxylase biotin carboxyl carrier protein: accB (BBEV_1301).
  Propenoyl-CoA <=> Propanoyl-CoA. Propanoyl-CoA + NADP+ <=> Propenoyl-CoA + NADPH + H+ (R00919, EC 1.3.1.-). Catalysed by acrylyl-CoA reductase (NADPH): BBEV_2879.
  Propanoyl-CoA <=> (S)-Methylmalonyl-CoA. ATP + Propanoyl-CoA + HCO3- <=> ADP + Orthophosphate + (S)-Methylmalonyl-CoA (R01859, EC 6.4.1.3). Catalysed by propionyl-CoA carboxylase beta subunit: BBEV_1331.
  (R)-Methylmalonyl-CoA <=> Succinyl-CoA (R00833, EC 5.4.99.2). Catalysed by methylmalonyl-CoA mutase, N-terminal domain: bhbA (BBEV_1329); methylmalonyl-CoA mutase, C-terminal domain: BBEV_1330.
  Crotonoyl-CoA <=> (S)-3-Hydroxybutanoyl-CoA. (S)-3-Hydroxybutanoyl-CoA <=> Crotonoyl-CoA + H2O (R03026, EC 4.2.1.17). Catalysed by enoyl-CoA hydratase: fadB (BBEV_0936).
  (S)-3-Hydroxybutanoyl-CoA <=> Acetoacetyl-CoA. (S)-3-Hydroxybutanoyl-CoA + NAD+ <=> Acetoacetyl-CoA + NADH + H+ (R01975, EC 1.1.1.35). Catalysed by 3-hydroxyacyl-CoA dehydrogenase: fadN (BBEV_0607).
  Acetoacetyl-CoA <=> Acetyl-CoA. 2 Acetyl-CoA <=> CoA + Acetoacetyl-CoA (R00238, EC 2.3.1.16, 2.3.1.9). Catalysed by acetyl-CoA C-acetyltransferase: mmgA (BBEV_0150); acetyl-CoA acyltransferase: fadA (BBEV_0608).
  Catechol <=> 2-Hydroxymuconate semialdehyde. Catechol + Oxygen <=> 2-Hydroxymuconate semialdehyde (R00816, EC 1.13.11.2). Catalysed by catechol 2,3-dioxygenase: catE (BBEV_2509).
  2-Hydroxymuconate <=> gamma-Oxalocrotonate (R03966, EC 5.3.2.6). Catalysed by 4-oxalocrotonate tautomerase: BBEV_0119.
  Acetaldehyde <=> Acetyl-CoA. Acetaldehyde + CoA + NAD+ <=> Acetyl-CoA + NADH + H+ (R00228, EC 1.2.1.10). Catalysed by acetaldehyde dehydrogenase / alcohol dehydrogenase: adhE (BBEV_1607).
  4-Methylcatechol <=> 2-Hydroxy-5-methyl-cis,cis-muconic semialdehyde. 4-Methylcatechol + Oxygen <=> 2-Hydroxy-5-methyl-cis,cis-muconic semialdehyde (R05295, EC 1.13.11.2). Catalysed by catechol 2,3-dioxygenase: catE.
  2-Hydroxy-5-methyl-cis,cis-muconate <=> 2-Oxo-5-methyl-cis-muconate (R05389, EC 5.3.2.6). Catalysed by 4-oxalocrotonate tautomerase: BBEV_0119.
  (R)-3-Hydroxybutanoyl-CoA <=> Crotonoyl-CoA. (R)-3-Hydroxybutanoyl-CoA <=> Crotonoyl-CoA + H2O (R03027, EC 4.2.1.55). Catalysed by 3-hydroxybutyryl-CoA dehydratase: BBEV_0893.
  Oxaloacetate + Acetyl-CoA <=> Citrate. Citrate + CoA <=> Acetyl-CoA + H2O + Oxaloacetate (R00351, EC 2.3.3.1, 2.3.3.5). Catalysed by citrate synthase: citZ.
  Isocitrate <=> Oxalosuccinate. Isocitrate + NADP+ <=> Oxalosuccinate + NADPH + H+ (R01899, EC 1.1.1.42). Catalysed by isocitrate dehydrogenase: icd.
  Oxalosuccinate <=> 2-Oxoglutarate. Oxalosuccinate <=> 2-Oxoglutarate + CO2 (R00268, EC 1.1.1.42). Catalysed by isocitrate dehydrogenase: icd.
  2-Oxoglutarate <=> L-Glutamate. L-Glutamate + NADP+ + H2O <=> 2-Oxoglutarate + Ammonia + NADPH + H+ (R00248, EC 1.4.1.13, 1.4.1.3, 1.4.1.4). Catalysed by glutamate dehydrogenase (NAD(P)+): gdhA (BBEV_2927); glutamate dehydrogenase (NADP+): gdh-1 (BBEV_1537), gdh-2 (BBEV_2469); glutamate synthase (NADPH) large chain: gltA (BBEV_1996), gltS (BBEV_2292); glutamate synthase (NADPH) small chain: gltD-1 (BBEV_0058), gltD-2 (BBEV_1995).
  5-Oxopentanoate <=> Glutarate. 5-Oxopentanoate + NAD+ + H2O <=> Glutarate + NADH + H+ (R02401, EC 1.2.1.20). Catalysed by succinate-semialdehyde dehydrogenase / glutarate-semialdehyde dehydrogenase: gabD (BBEV_0459).
  Glycine <=> L-Serine. 5,10-Methylenetetrahydrofolate + Glycine + H2O <=> Tetrahydrofolate + L-Serine (R00945, EC 2.1.2.1). Catalysed by glycine hydroxymethyltransferase: glyA (BBEV_0177).
  Hydroxypyruvate <=> D-Glycerate. D-Glycerate + NAD+ <=> Hydroxypyruvate + NADH + H+ (R01388, EC 1.1.1.26, 1.1.1.81). Catalysed by glyoxylate reductase: gyaR (BBEV_0638); glyoxylate/hydroxypyruvate reductase: BBEV_2441.
  D-Glycerate <=> 2-Phospho-D-glycerate. D-Glycerate + ATP <=> 2-Phospho-D-glycerate + ADP (R08572, EC 2.7.1.165). Catalysed by glycerate 2-kinase: glxK (BBEV_2382).
  2-Phospho-D-glycerate <=> Phosphoenolpyruvate. 2-Phospho-D-glycerate <=> Phosphoenolpyruvate + H2O (R00658, EC 4.2.1.11). Catalysed by enolase 1/2/3: eno (BBEV_0591).
  2-(1,2-Epoxy-1,2-dihydrophenyl)acetyl-CoA <=> 2-Oxepin-2(3H)-ylideneacetyl-CoA (R09837, EC 5.3.3.18). Catalysed by 2-(1,2-epoxy-1,2-dihydrophenyl)acetyl-CoA isomerase: paaG (BBEV_0111).
  3-Oxo-5,6-dehydrosuberyl-CoA <=> 5-Carboxy-2-pentenoyl-CoA. 3-Oxo-5,6-dehydrosuberyl-CoA + CoA <=> 5-Carboxy-2-pentenoyl-CoA + Acetyl-CoA (R09839, EC 2.3.1.223). Catalysed by 2-(1,2-epoxy-1,2-dihydrophenyl)acetyl-CoA isomerase: paaG.
  (3S)-3-Hydroxyadipyl-CoA <=> 3-Oxoadipyl-CoA. (3S)-3-Hydroxyadipyl-CoA + NAD+ <=> 3-Oxoadipyl-CoA + NADH + H+ (R06941, EC 1.1.1.157). Catalysed by 3-hydroxybutyryl-CoA dehydrogenase: mmgB (BBEV_0151).
  3-Oxoadipyl-CoA <=> Succinyl-CoA. Succinyl-CoA + Acetyl-CoA <=> CoA + 3-Oxoadipyl-CoA (R00829, EC 2.3.1.16). Catalysed by acetyl-CoA acyltransferase: fadA.
  Acetate <=> Acetyl-CoA. ATP + Acetate + CoA <=> AMP + Diphosphate + Acetyl-CoA (R00235, EC 6.2.1.1). Catalysed by acetyl-CoA synthetase: acsA (BBEV_1518).
  CO2 <=> CO. CO + H2O + 2 Oxidized ferredoxin <=> CO2 + 2 Reduced ferredoxin + 2 H+ (R07157, EC 1.2.7.4). Catalysed by anaerobic carbon-monoxide dehydrogenase catalytic subunit: cooS1 (BBEV_2326).
  Formate + Tetrahydrofolate <=> 10-Formyltetrahydrofolate. Tetrahydrofolate + Formate + ATP <=> ADP + Orthophosphate + 10-Formyltetrahydrofolate (R00943, EC 6.3.4.3). Catalysed by formate--tetrahydrofolate ligase: fhs (BBEV_1417).
  10-Formyltetrahydrofolate <=> 5,10-Methenyltetrahydrofolate. 5,10-Methenyltetrahydrofolate + H2O <=> 10-Formyltetrahydrofolate + H+ (R01655, EC 3.5.4.9). Catalysed by methylenetetrahydrofolate dehydrogenase (NADP+) / methenyltetrahydrofolate cyclohydrolase: folD (BBEV_1305).
  5,10-Methenyltetrahydrofolate <=> 5,10-Methylenetetrahydrofolate. 5,10-Methylenetetrahydrofolate + NADP+ <=> 5,10-Methenyltetrahydrofolate + NADPH (R01220, EC 1.5.1.5). Catalysed by methylenetetrahydrofolate dehydrogenase (NADP+) / methenyltetrahydrofolate cyclohydrolase: folD.
  5,10-Methylenetetrahydrofolate <=> 5-Methyltetrahydrofolate. 5-Methyltetrahydrofolate + NAD+ <=> 5,10-Methylenetetrahydrofolate + NADH + H+ (R07168, EC 1.5.1.54). Catalysed by methionine synthase / methylenetetrahydrofolate reductase (NADH): yitJ-2 (BBEV_2857).
  5-Amino-6-(1-D-ribitylamino)uracil <=> 5-Amino-5-(4-hydroxybenzyl)-6-(D-ribitylimino)-5,6-dihydrouracil. 5-Amino-6-(1-D-ribitylamino)uracil + L-Tyrosine + S-Adenosyl-L-methionine <=> 5-Amino-5-(4-hydroxybenzyl)-6-(D-ribitylimino)-5,6-dihydrouracil + Iminoglycine + L-Methionine + 5'-Deoxyadenosine (R12161, EC 2.5.1.147). Catalysed by FO synthase: cofG (BBEV_1716), fbiC (BBEV_1717).
  5-Amino-5-(4-hydroxybenzyl)-6-(D-ribitylimino)-5,6-dihydrouracil <=> 7,8-Didemethyl-8-hydroxy-5-deazariboflavin. 5-Amino-5-(4-hydroxybenzyl)-6-(D-ribitylimino)-5,6-dihydrouracil + S-Adenosyl-L-methionine <=> 7,8-Didemethyl-8-hydroxy-5-deazariboflavin + Ammonia + L-Methionine + 5'-Deoxyadenosine (R12162, EC 4.3.1.32). Catalysed by FO synthase: cofG, fbiC.
  (2R)-3-Sulfolactate <=> 3-Sulfopyruvate. (2R)-3-Sulfolactate + NAD+ <=> 3-Sulfopyruvate + NADH + H+ (R07136, EC 1.1.1.37). Catalysed by malate dehydrogenase: mdh.
  D-Glyceraldehyde <=> D-Glycerate. D-Glyceraldehyde + H2O + Oxidized ferredoxin <=> D-Glycerate + H+ + Reduced ferredoxin (R08571, EC 1.2.7.5). Catalysed by aldehyde:ferredoxin oxidoreductase: aor (BBEV_1357).
  Ascorbate <=> L-Ascorbate 6-phosphate. Protein N(pi)-phospho-L-histidine + Ascorbate <=> Protein histidine + L-Ascorbate 6-phosphate (R07671, EC 2.7.1.194). Catalysed by ascorbate PTS system EIIB component: BBEV_0378, sgaB (BBEV_3172); ascorbate PTS system EIIC component: ulaA-1 (BBEV_0379), ulaA-2 (BBEV_3173).
  L-Ribulose 5-phosphate <=> D-Xylulose 5-phosphate (R05850, EC 5.1.3.4). Catalysed by L-ribulose-5-phosphate 4-epimerase: araD (BBEV_3002).
  3-Oxopropanoate <=> Acetyl-CoA. 3-Oxopropanoate + CoA + NAD+ <=> Acetyl-CoA + CO2 + NADH + H+ (R00705, EC 1.2.1.18, 1.2.1.27). Catalysed by malonate-semialdehyde dehydrogenase (acetylating) / methylmalonate-semialdehyde dehydrogenase: iolA (BBEV_3204).
  3-Oxopropanoate <=> Acetyl-CoA. 3-Oxopropanoate + CoA + NADP+ <=> Acetyl-CoA + CO2 + NADPH + H+ (R00706, EC 1.2.1.18). Catalysed by malonate-semialdehyde dehydrogenase (acetylating) / methylmalonate-semialdehyde dehydrogenase: iolA.
